Peroxisome - Brucella melitensis M5-90
KEGG pathway bmg04146
Organism: Brucella melitensis M5-90 (Prokaryotes > Bacteria > Alphaproteobacteria > Brucella)
Derived from the reference map by orthology, which does not show that the pathway is active here.
Class: Cellular Processes > Transport and catabolism

Genes:
* BM590_A0317: AMP-dependent synthetase and ligase [K01897; EC 6.2.1.3]
* BM590_A0036: peroxisomal NADH pyrophosphatase NUDT12 [K03426; EC 3.6.1.22]
* BM590_A1197: isocitrate dehydrogenase, NADP-dependent [K00031; EC 1.1.1.42]
* BM590_A0016: hydroxymethylglutaryl-CoA lyase [K01640; EC 4.1.3.4]
* BM590_B0343: Catalase [K03781; EC 1.11.1.6]
* sodC (BM590_B0670): Copper/Zinc superoxide dismutase [K04565; EC 1.15.1.1]
* BM590_A0581: superoxide dismutase, Fe-Mn family protein [K04564; EC 1.15.1.1]
